Aminobenzoate degradation in Wolinella succinogenes DSM 1740
Subsystem of 273121.8 (emmamglass/PATHGENN), a genome-scale metabolic model of Wolinella succinogenes DSM 1740. It holds 9 reactions and 9 genes.
The model file names no subsystems; reactions are grouped by the subsystem or pathway that their identifiers have in BiGG, VMH, KEGG or MetaCyc, so a group may be only a fragment of its pathway.
Gene identifiers with a prefix, such as lagg:B0E33_10030, appear to be sequence matches in KEGG and can belong to other species.

- Benzamide + H2O → Benzoate + NH3 in the cytosol. Acylamide aminohydrolase (EC 3.5.1.4), encoded by lagg:B0E33_10030.
- Cyanobenzene + 2 H2O ⇌ NH3 + Benzoate in the cytosol. Nitrile aminohydrolase (EC 3.5.5.1), encoded by lrs:PX52LOC_04805 or had:CDV25_01765.
- 4-Hydroxybenzoate + H+ → Phenol + CO2 in the cytosol. 4-Hydroxybenzoate Carboxy-Lyase (Phenol-Forming) (EC 4.1.1.61), encoded by wsu:WS0611.
- 4-Nitrophenyl phosphate + H2O ⇌ PNP + Phosphate in the cytosol. 4-Nitrophenylphosphatase (EC 3.1.3.1, 3.1.3.2, 3.1.3.41), encoded by smul:SMUL_2781.
- (S)-4-Hydroxymandelate + A ⇌ 4-Hydroxybenzoylformate + AH2 in the cytosol. rxn06609 (EC 1.1.99.31), encoded by bhm:D558_0941.
- (S)-Mandelate + FMN ⇌ FMNH2 + Benzoylformate in the cytosol. (S)-2-Hydroxy-2-Phenylacetate:Acceptor 2-Oxidoreductase (EC 1.1.99.31), encoded by bhm:D558_0941.
- Vanillin + H2O + NAD ⇌ NADH + 2 H+ + Vanillate in the cytosol. vanillin:NAD oxidoreductase (EC 1.2.1.67), encoded by pstg:E8M01_18255.
- Vanillate + NADH + O2 + H+ → Protocatechuate + H2O + NAD + Formaldehyde in the cytosol. vanillate:oxygen oxidoreductase (demethylating) (EC 1.14.13.82), encoded by ncb:C0V82_17860.
- Benzoyl phosphate + H2O → Phosphate + H+ + Benzoate in the cytosol. Benzoyl phosphate phosphohydrolase (EC 3.6.1.7), encoded by gac:GACE_1591.

Genes: lagg:B0E33_10030, lrs:PX52LOC_04805, had:CDV25_01765, wsu:WS0611, smul:SMUL_2781, bhm:D558_0941, ncb:C0V82_17860, pstg:E8M01_18255, gac:GACE_1591